342002.0 (lanl/friendlyNets): ubiquinol-8 biosynthesis (eukaryotic)
Organism: Mycobacterium arupense
3 reactions.
The model file names no subsystems; reactions are grouped by the subsystem or pathway that their identifiers have in BiGG, VMH, KEGG or MetaCyc, so a group may be only a fragment of its pathway.

1. RXN-9277, EC 1.14.13.-
   NADPH + O2 + H+ + 3-Octaprenyl-4-hydroxybenzoate -> 3,4-dihydroxy-5-all-trans-octaprenylbenzoate + H2O + NADP  (cytosol)

2. 3-octaprenyl-4,5-dihydroxybenzoate methyltransferase, EC 2.1.1.114
   S-Adenosyl-L-methionine + 3,4-dihydroxy-5-all-trans-octaprenylbenzoate -> S-Adenosyl-homocysteine + H+ + 3-(3,7,11,15,19,23-octamethyltetracosa-2,6,10,14,18,22-hexaenyl) -4-hydroxy-5-methoxy-benzoic acid  (cytosol)

3. RXN-9283, EC 4.1.1.-
   3-(3,7,11,15,19,23-octamethyltetracosa-2,6,10,14,18,22-hexaenyl) -4-hydroxy-5-methoxy-benzoic acid + H+ -> CO2 + 2-Octaprenyl-6-methoxyphenol  (cytosol)